AGORA2 Acinetobacter sp ATCC 27244: Valine, leucine, and isoleucine metabolism
Organism: Acinetobacter sp ATCC 27244
33 reactions and 36 genes.

1. (R)-2,3-Dihydroxy-3-methylpentanoate:NADP+ oxidoreductase (23DHMPO), EC 1.1.1.86
   (R)-2,3-Dihydroxy-3-methylpentanoate + Nicotinamide adenine dinucleotide phosphate <-> (R)-3-Hydroxy-3-methyl-2-oxopentanoate + proton + Nicotinamide adenine dinucleotide phosphate - reduced  (cytosol)
   Genes: HMPREF0023_RS11880
   MetaNetX MNXR83171

2. (S)-2-Aceto-2-hydroxybutanoate isomerase (2AHBUTI), EC 1.1.1.86, 5.4.99.3
   (S)-2-Aceto-2-hydroxybutanoate <-> (R)-3-Hydroxy-3-methyl-2-oxopentanoate  (cytosol)
   Genes: HMPREF0023_RS11880
   MetaNetX MNXR76597

3. 3-hydroxyisobutyryl-CoA hydrolase (3HBCOAHL), EC 3.1.2.4
   (S)-3-Hydroxyisobutyryl-CoA + Water -> 3-hydroxy-2-methylpropanoate + Coenzyme A + proton  (cytosol)
   Genes: HMPREF0023_RS14570 or HMPREF0023_RS04055
   MetaNetX MNXR32754

4. 3 hydroxyisobutyrate dehydrogenase (HIBD), EC 1.1.1.31
   3-hydroxy-2-methylpropanoate + Nicotinamide adenine dinucleotide -> 2-methyl-3-oxopropanoate + proton + Nicotinamide adenine dinucleotide - reduced  (cytosol)
   Genes: (HMPREF0023_RS05615 or HMPREF0023_RS14590) or (HMPREF0023_RS12555 or HMPREF0023_RS13505 or HMPREF0023_RS01980)
   MetaNetX MNXR2960

5. methylmalonate-semialdehyde dehydrogenase (MMSAD1), EC 1.2.1.27
   2-methyl-3-oxopropanoate + Coenzyme A + Nicotinamide adenine dinucleotide -> Carbon dioxide + Nicotinamide adenine dinucleotide - reduced + Propanoyl-CoA  (cytosol)
   Genes: HMPREF0023_RS14595
   MetaNetX MNXR3609

6. acyl-CoA dehydrogenase (Isobutiryl-CoA) (ACOADH2), EC 1.3.8.1
   2 isobutyryl-CoA(4-) + O2 -> 2 2-Methylprop-2-enoyl-CoA + 2 Water  (cytosol)
   Genes: HMPREF0023_RS00345 or HMPREF0023_RS05800 or HMPREF0023_RS13985 or HMPREF0023_RS14580
   MetaNetX MNXR428

7. 2-Methylpropanoyl-coa[c]:(acceptor) 2,3-oxidoreductase (IBCOAMPO), EC 1.3.8.1, 1.3.8.7, 1.3.99.12
   Flavin adenine dinucleotide oxidized + isobutyryl-CoA(4-) <-> 2-Methylprop-2-enoyl-CoA + Flavin adenine dinucleotide reduced  (cytosol)
   Genes: HMPREF0023_RS05805
   MetaNetX MNXR81485

8. dihydroxy-acid dehydratase (2,3-dihydroxy-3-methylbutanoate) (DHAD1), EC 4.2.1.9
   (R)-2,3-Dihydroxy-3-methylbutanoate -> 3-methyl-2-oxobutanoate + Water  (cytosol)
   Genes: HMPREF0023_RS10585
   MetaNetX MNXR68691

9. 3-methyl-2-oxobutanoate synthase (3MOBS), EC 2.3.3.13, 4.1.3.12
   3-Carboxy-3-hydroxy-4-methylpentanoate + Coenzyme A + proton <-> 3-methyl-2-oxobutanoate + Acetyl-CoA + Water  (cytosol)
   Genes: HMPREF0023_RS03755
   MetaNetX MNXR3135

10. Valine Transaminase (VALTA), EC 2.6.1.42, 2.6.1.6
   2-Oxoglutarate + L-valine <-> 3-methyl-2-oxobutanoate + L-glutamate  (cytosol)
   Genes: HMPREF0023_RS13790
   KEGG R01214; MetaNetX MNXR96230

11. Isoleucine Transaminase (ILETA), EC 2.6.1.42
   2-Oxoglutarate + L-isoleucine <-> 3-methyl-2-oxopentanoate + L-glutamate  (cytosol)
   Genes: HMPREF0023_RS13790
   Rhea 24804; KEGG R02199; MetaNetX MNXR96228

12. 2-oxoisovalerate dehydrogenase (acylating; 3-methyl-2-oxopentanoate) (OIVD3), EC 1.2.1.25
   3-methyl-2-oxopentanoate + Coenzyme A + Nicotinamide adenine dinucleotide -> 2-methylbutanoyl-CoA(4-) + Carbon dioxide + Nicotinamide adenine dinucleotide - reduced  (cytosol)
   MetaNetX MNXR79602

13. (S)-2-methylbutanoyl-coa[c]:acceptor 2,3-oxidoreductase (2MECOAOX), EC 1.3.8.1, 1.3.8.7, 1.3.99.12
   2-methylbutanoyl-CoA(4-) + Flavin adenine dinucleotide oxidized <-> 2-methylcrotonoyl-CoA(4-) + Flavin adenine dinucleotide reduced  (cytosol)
   Genes: HMPREF0023_RS05805
   MetaNetX MNXR81481

14. (S)-2-methylbutanoyl-CoA:oxygen 2,3-oxidoreductase (ACOAD20), EC 1.3.8.1
   2 2-methylbutanoyl-CoA(4-) + O2 -> 2 2-methylcrotonoyl-CoA(4-) + 2 Water  (cytosol)
   Genes: (HMPREF0023_RS15680 or HMPREF0023_RS06485 or HMPREF0023_RS00270) or (HMPREF0023_RS14580 or HMPREF0023_RS13985 or HMPREF0023_RS05800 or HMPREF0023_RS00345)
   MetaNetX MNXR79601

15. Leucine Transaminase (LEUTA), EC 2.6.1.42, 2.6.1.6, 2.6.1.67
   2-Oxoglutarate + L-leucine <-> 4-methyl-2-oxopentanoate + L-glutamate  (cytosol)
   Genes: HMPREF0023_RS13790
   Rhea 18324; KEGG R01090; MetaNetX MNXR96229

16. 2-oxoisovalerate dehydrogenase (acylating; 4-methyl-2-oxopentaoate) (OIVD1r), EC 1.2.1.25
   4-methyl-2-oxopentanoate + Coenzyme A + Nicotinamide adenine dinucleotide <-> Carbon dioxide + Isovaleryl-CoA + Nicotinamide adenine dinucleotide - reduced  (cytosol)
   MetaNetX MNXR3955

17. 3-Methylbutanoyl-CoA:(acceptor) 2,3-oxidoreductase (ACOAD8), EC 1.3.8.4
   Flavin adenine dinucleotide oxidized + Isovaleryl-CoA <-> 3-methylbut-2-enoyl-CoA(4-) + Flavin adenine dinucleotide reduced  (cytosol)
   Genes: HMPREF0023_RS05440
   MetaNetX MNXR81484

18. Methylcrotonyl-CoA carboxylase (MCCCr), EC 6.4.1.4
   3-methylbut-2-enoyl-CoA(4-) + ATP + Bicarbonate <-> trans-3-methylglutaconyl-CoA(5-) + ADP + proton + hydrogenphosphate  (cytosol)
   Genes: HMPREF0023_RS05425 or (unknown gene and HMPREF0023_RS05435)
   MetaNetX MNXR3438

19. (S)-3-Hydroxy-3-methylglutaryl-CoA hydro-lyase (MGCOAH), EC 4.2.1.18
   Hydroxymethylglutaryl-CoA <-> trans-3-methylglutaconyl-CoA(5-) + Water  (cytosol)
   Genes: HMPREF0023_RS05430
   MetaNetX MNXR3519

20. Dihydroxy-acid dehydratase (2,3-dihydroxy-3-methylpentanoate) (DHAD2), EC 4.2.1.9
   (R)-2,3-Dihydroxy-3-methylpentanoate -> 3-methyl-2-oxopentanoate + Water  (cytosol)
   Genes: HMPREF0023_RS10585
   MetaNetX MNXR79704

21. 3-isopropylmalate dehydrogenase (EC 1.1.1.85) (IPMDr)
   3-Carboxy-2-hydroxy-4-methylpentanoate + Nicotinamide adenine dinucleotide <-> 3-Carboxy-4-methyl-2-oxopentanoate + proton + Nicotinamide adenine dinucleotide - reduced  (cytosol)
   Genes: HMPREF0023_RS13155
   MetaNetX MNXR3132

22. 3-isopropylmalate dehydratase (IPPMIa), EC 4.2.1.33
   3-Carboxy-2-hydroxy-4-methylpentanoate <-> 2-Isopropylmaleate + Water  (cytosol)
   Genes: HMPREF0023_RS13145 or HMPREF0023_RS13140 or (HMPREF0023_RS13140 and HMPREF0023_RS13145)
   MetaNetX MNXR3134

23. 2-isopropylmalate hydratase (IPPMIb), EC 4.2.1.33
   2-Isopropylmaleate + Water <-> 3-Carboxy-3-hydroxy-4-methylpentanoate  (cytosol)
   Genes: HMPREF0023_RS13145 or HMPREF0023_RS13140 or (HMPREF0023_RS13145 and HMPREF0023_RS13140)
   MetaNetX MNXR3133

24. ketol-acid reductoisomerase (2,3-dihydroxy-3-methylbutanoate) (KARA1), EC 1.1.1.86
   (R)-2,3-Dihydroxy-3-methylbutanoate + Nicotinamide adenine dinucleotide phosphate <-> (S)-2-Acetolactate + proton + Nicotinamide adenine dinucleotide phosphate - reduced  (cytosol)
   Genes: HMPREF0023_RS11880
   MetaNetX MNXR69294

25. 2-Acetolactate pyruvate-lyase (carboxylating) (ACLS_b), EC 2.2.1.6
   (S)-2-Acetolactate + Thiamine diphosphate <-> Hydroxy ethyl Thiamin diphosphate + Pyruvate  (cytosol)
   Genes: HMPREF0023_RS11875 and HMPREF0023_RS11870
   MetaNetX MNXR70454

26. (S)-2-Aceto-2-hydroxybutanoate pyruvate-lyase (carboxylating) (ACHBPL), EC 2.2.1.6
   2-Oxobutanoate + Hydroxy ethyl Thiamin diphosphate <-> (S)-2-Aceto-2-hydroxybutanoate + Thiamine diphosphate  (cytosol)
   Genes: HMPREF0023_RS11875 and HMPREF0023_RS11870
   MetaNetX MNXR79679

27. pyruvatethiamin diphosphate acetaldehydetransferase (ACLS_a), EC 2.2.1.6
   proton + Pyruvate + Thiamine diphosphate -> Carbon dioxide + Hydroxy ethyl Thiamin diphosphate  (cytosol)
   Genes: (HMPREF0023_RS11875 and HMPREF0023_RS11870) or HMPREF0023_RS11115
   MetaNetX MNXR73600

28. Lipoamide synthase (LPAMS), EC 1.2.4.1
   S-Acetyldihydrolipoamide + Thiamine diphosphate -> Hydroxy ethyl Thiamin diphosphate + lipoamide  (cytosol)
   Genes: HMPREF0023_RS11115
   MetaNetX MNXR79609

29. (S)-2-Acetolactate isomerase (ALACI), EC 5.4.99.3, 1.1.1.86
   (S)-2-Acetolactate <-> 2-Oxo-3-hydroxyisovalerate  (cytosol)
   Genes: HMPREF0023_RS11880
   MetaNetX MNXR74397

30. ketol-acid reductoisomerase (2,3-dihydroxy-3-methylbutanoate) (KARA3), EC 1.1.1.86
   (R)-2,3-Dihydroxy-3-methylbutanoate + Nicotinamide adenine dinucleotide phosphate <-> 2-Oxo-3-hydroxyisovalerate + proton + Nicotinamide adenine dinucleotide phosphate - reduced  (cytosol)
   Genes: HMPREF0023_RS11880
   MetaNetX MNXR74267

31. 2-Methylacetyl-CoA thiolase (MACCOAT), EC 2.3.1.16
   2-methylacetoacetyl-CoA(4-) + Coenzyme A -> Acetyl-CoA + Propanoyl-CoA  (cytosol)
   Genes: HMPREF0023_RS04585 or HMPREF0023_RS13445 or HMPREF0023_RS12550 or HMPREF0023_RS05470 or HMPREF0023_RS13500
   MetaNetX MNXR342

32. methylmalonate-semialdehyde dehydrogenase (malonic semialdehyde) (MMSAD3), EC 1.2.1.27
   Coenzyme A + 3-oxopropanoate + Nicotinamide adenine dinucleotide -> Acetyl-CoA + Carbon dioxide + Nicotinamide adenine dinucleotide - reduced  (cytosol)
   Genes: HMPREF0023_RS14595
   MetaNetX MNXR3607

33. 3-oxoacid CoA-transferase (Succinyl-CoA: acetoacetate) (OCOAT1), EC 2.8.3.5
   Acetoacetate + Succinyl-CoA -> Acetoacetyl-CoA + Succinate  (cytosol)
   Genes: HMPREF0023_RS05480

Genes: HMPREF0023_RS11880, HMPREF0023_RS05805, HMPREF0023_RS14570, HMPREF0023_RS04055, HMPREF0023_RS03755, HMPREF0023_RS11875, HMPREF0023_RS11870, HMPREF0023_RS11115, HMPREF0023_RS15680, HMPREF0023_RS06485, HMPREF0023_RS00270, HMPREF0023_RS14580, HMPREF0023_RS13985, HMPREF0023_RS05800, HMPREF0023_RS00345, HMPREF0023_RS05440, HMPREF0023_RS10585, HMPREF0023_RS05615, HMPREF0023_RS14590, HMPREF0023_RS12555, HMPREF0023_RS13505, HMPREF0023_RS01980, HMPREF0023_RS13790, HMPREF0023_RS13155, HMPREF0023_RS13145, HMPREF0023_RS13140, HMPREF0023_RS04585, HMPREF0023_RS13445, HMPREF0023_RS12550, HMPREF0023_RS05470, HMPREF0023_RS13500, HMPREF0023_RS05425, HMPREF0023_RS05435, HMPREF0023_RS05430, HMPREF0023_RS14595, HMPREF0023_RS05480